A KEGG organism pathway
Organism: Acetobacter tropicalis (Prokaryotes > Bacteria > Alphaproteobacteria > Acetobacter) (part 3 of 7)
Derived from the reference map by orthology, which does not show that the pathway is active here.

[Reaction sequence 34]
3) Phosphatidyl-N-dimethylethanolamine <=> Phosphatidylcholine. S-Adenosyl-L-methionine + Phosphatidyl-N-dimethylethanolamine <=> S-Adenosyl-L-homocysteine + Phosphatidylcholine (R01320, EC 2.1.1.71). Catalysed by phosphatidylethanolamine/phosphatidyl-N-methylethanolamine N-methyltransferase: CIW82_16225.

[Reaction sequence 35]
1) Phosphatidate <=> CDP-diacylglycerol. CTP + Phosphatidate <=> Diphosphate + CDP-diacylglycerol (R01799, EC 2.7.7.41). Catalysed by phosphatidate cytidylyltransferase: CIW82_17125.
2) CDP-diacylglycerol <=> Phosphatidylserine. CDP-diacylglycerol + L-Serine <=> CMP + Phosphatidylserine (R01800, EC 2.7.8.8). Catalysed by CDP-diacylglycerol---serine O-phosphatidyltransferase: CIW82_10720.
3) Phosphatidylserine <=> Phosphatidylethanolamine. Phosphatidylserine <=> Phosphatidylethanolamine + CO2 (R02055, EC 4.1.1.65). Catalysed by phosphatidylserine decarboxylase: CIW82_10725.

[Reaction sequence 36]
1) Carbamoyl phosphate + L-Ornithine <=> L-Citrulline. Carbamoyl phosphate + L-Ornithine <=> Orthophosphate + L-Citrulline (R01398, EC 2.1.3.3). Catalysed by ornithine carbamoyltransferase: argF (CIW82_10450).
2) L-Citrulline + L-Aspartate <=> N-(L-Arginino)succinate. ATP + L-Citrulline + L-Aspartate <=> AMP + Diphosphate + N-(L-Arginino)succinate (R01954, EC 6.3.4.5). Catalysed by argininosuccinate synthase: CIW82_14635.
3) N-(L-Arginino)succinate <=> L-Arginine + Fumarate. N-(L-Arginino)succinate <=> Fumarate + L-Arginine (R01086, EC 4.3.2.1). Catalysed by argininosuccinate lyase: argH (CIW82_10960).

[Reaction sequence 37]
1) D-Fructose 6-phosphate <=> D-Mannose 6-phosphate. D-Mannose 6-phosphate <=> D-Fructose 6-phosphate (R00772, EC 5.3.1.8). Catalysed by mannose-1-phosphate guanylyltransferase / mannose-6-phosphate isomerase: CIW82_16265.
2) D-Mannose 6-phosphate <=> D-Mannose 1-phosphate (R01818, EC 5.4.2.8). Catalysed by phosphomannomutase: CIW82_00925, CIW82_12460.
3) D-Mannose 1-phosphate <=> GDP-mannose. GTP + D-Mannose 1-phosphate <=> Diphosphate + GDP-mannose (R00885, EC 2.7.7.13). Catalysed by mannose-1-phosphate guanylyltransferase / mannose-6-phosphate isomerase: CIW82_16265.

[Reaction sequence 38]
1) L-Glutamate <=> gamma-L-Glutamyl-L-cysteine. ATP + L-Glutamate + L-Cysteine <=> ADP + Orthophosphate + gamma-L-Glutamyl-L-cysteine (R00894, EC 6.3.2.2). Catalysed by glutamate---cysteine ligase: CIW82_16455.
2) gamma-L-Glutamyl-L-cysteine <=> Glutathione. ATP + gamma-L-Glutamyl-L-cysteine + Glycine <=> ADP + Orthophosphate + Glutathione (R00497, EC 6.3.2.3). Catalysed by glutathione synthase: CIW82_16235.

[Reaction sequence 39]
1) Acetyl-CoA <=> Acetyl phosphate. Acetyl-CoA + Orthophosphate <=> CoA + Acetyl phosphate (R00230, EC 2.3.1.8). Catalysed by phosphate acetyltransferase: CIW82_01010.
2) Acetyl phosphate <=> Acetate. ATP + Acetate <=> ADP + Acetyl phosphate (R00315, EC 2.7.2.1). Catalysed by acetate kinase: CIW82_01600.

[Reaction sequence 40]
1) (S)-Malate <=> Pyruvate + CO2. (S)-Malate + NADP+ <=> Pyruvate + CO2 + NADPH + H+ (R00216, EC 1.1.1.40). Catalysed by malate dehydrogenase (oxaloacetate-decarboxylating)(NADP+): CIW82_04890.
2) Pyruvate <=> Phosphoenolpyruvate. ATP + Pyruvate + Orthophosphate <=> AMP + Phosphoenolpyruvate + Diphosphate (R00206, EC 2.7.9.1). Catalysed by pyruvate, orthophosphate dikinase: CIW82_09235.

[Reaction sequence 41 (genes listed for only part of it)]
1) Octanoyl-[acp] <=> [Lipoyl-carrier protein E2]-N6-octanoyl-L-lysine. Reaction R12427. No gene is listed for this step.
2) [Lipoyl-carrier protein E2]-N6-octanoyl-L-lysine <=> Enzyme N6-(dihydrolipoyl)lysine. [Lipoyl-carrier protein E2]-N6-octanoyl-L-lysine + [Fe-S] cluster scaffold protein carrying a [4Fe-4S]2+ cluster + 2 S-Adenosyl-L-methionine + 2 Reduced [2Fe-2S] ferredoxin + 8 H+ <=> Enzyme N6-(dihydrolipoyl)lysine + [Fe-S] cluster scaffold protein + 2 Hydrogen sulfide + 4 Fe2+ + 2 L-Methionine + 2 5'-Deoxyadenosine + 2 Oxidized [2Fe-2S] ferredoxin (R12423, EC 2.8.1.8). Catalysed by lipoyl synthase: lipA (CIW82_12965).
3) From the substrate of step 1: Octanoyl-[acp] <=> [Glycine cleavage system H]-N6-octanoyl-L-lysine. Reaction R12428. No gene is listed for this step.
4) [Glycine cleavage system H]-N6-octanoyl-L-lysine <=> Dihydrolipoylprotein. [Glycine cleavage system H]-N6-octanoyl-L-lysine + [Fe-S] cluster scaffold protein carrying a [4Fe-4S]2+ cluster + 2 S-Adenosyl-L-methionine + 2 Reduced [2Fe-2S] ferredoxin + 8 H+ <=> Dihydrolipoylprotein + [Fe-S] cluster scaffold protein + 2 Hydrogen sulfide + 4 Fe2+ + 2 L-Methionine + 2 5'-Deoxyadenosine + 2 Oxidized [2Fe-2S] ferredoxin (R12424, EC 2.8.1.8). Catalysed by lipoyl synthase: lipA.

[Reaction sequence 42]
1) L-Proline <=> (S)-1-Pyrroline-5-carboxylate. L-Proline + Quinone <=> (S)-1-Pyrroline-5-carboxylate + Hydroquinone (R01253, EC 1.5.5.2). Catalysed by RHH-type transcriptional regulator, proline utilization regulon repressor / proline dehydrogenase / delta 1-pyrroline-5-carboxylate dehydrogenase: putA (CIW82_16770).
2) (S)-1-Pyrroline-5-carboxylate <=> L-Glutamate 5-semialdehyde. L-Glutamate 5-semialdehyde <=> (S)-1-Pyrroline-5-carboxylate + H2O (R03314). Non-enzymatic.
3) L-Glutamate 5-semialdehyde <=> L-Glutamate. L-Glutamate 5-semialdehyde + NADP+ + H2O <=> L-Glutamate + NADPH + H+ (R13148, EC 1.2.1.88). Catalysed by RHH-type transcriptional regulator, proline utilization regulon repressor / proline dehydrogenase / delta 1-pyrroline-5-carboxylate dehydrogenase: putA.

[Reaction sequence 43]
1) UDP-glucose <=> UDP-glucuronate. UDP-glucose + H2O + 2 NAD+ <=> UDP-glucuronate + 2 NADH + 2 H+ (R00286, EC 1.1.1.22). Catalysed by UDPglucose 6-dehydrogenase: CIW82_12105, CIW82_16830.
2) UDP-glucuronate <=> UDP-D-galacturonate (R01385, EC 5.1.3.6). Catalysed by UDP-glucuronate 4-epimerase: CIW82_01145.

[Reaction sequence 44]
1) UDP-glucose <=> UDP-alpha-D-galactose (R00291, EC 5.1.3.2). Catalysed by UDP-glucose 4-epimerase: galE (CIW82_10945).
2) UDP-alpha-D-galactose <=> UDP-alpha-D-galactofuranose (R00505, EC 5.4.99.9). Catalysed by UDP-galactopyranose mutase: glf (CIW82_16665).

[Reaction sequence 45 (genes listed for only part of it)]
1) beta-D-Glucose 6-phosphate <=> D-Glucono-1,5-lactone 6-phosphate. Reaction R02736 (CIW82_04370, zwf), as in step 1 of reaction sequence 22. Alternatively: Reaction R10907 (CIW82_04370, zwf), as in step 1 of reaction sequence 22.
2) D-Glucono-1,5-lactone 6-phosphate <=> 6-Phospho-D-gluconate. Reaction R02035 (pgl, CIW82_12495), as in step 2 of reaction sequence 22.
3) 6-Phospho-D-gluconate <=> D-Ribulose 5-phosphate. Reaction R01528 (gnd), as in step 3 of reaction sequence 22. Alternatively: Reaction R10221 (gnd), as in step 3 of reaction sequence 22.
4) D-Ribulose 5-phosphate <=> D-Xylulose 5-phosphate (R01529, EC 5.1.3.1). Catalysed by ribulose-phosphate 3-epimerase: CIW82_11015.
5) From the product of step 3: D-Ribulose 5-phosphate <=> D-Ribose 5-phosphate. Reaction R01056. No gene is listed for this step.
6) D-Ribose 5-phosphate + D-Xylulose 5-phosphate <=> Sedoheptulose 7-phosphate + D-Glyceraldehyde 3-phosphate. Sedoheptulose 7-phosphate + D-Glyceraldehyde 3-phosphate <=> D-Ribose 5-phosphate + D-Xylulose 5-phosphate (R01641, EC 2.2.1.1). Catalysed by transketolase: CIW82_04430, tkt (CIW82_17905).
7) Sedoheptulose 7-phosphate + D-Glyceraldehyde 3-phosphate <=> D-Erythrose 4-phosphate + D-Fructose 6-phosphate (R08575, EC 2.2.1.2). Catalysed by transaldolase / glucose-6-phosphate isomerase: tal (CIW82_17910).
8) D-Erythrose 4-phosphate + D-Xylulose 5-phosphate <=> D-Fructose 6-phosphate + D-Glyceraldehyde 3-phosphate. D-Fructose 6-phosphate + D-Glyceraldehyde 3-phosphate <=> D-Erythrose 4-phosphate + D-Xylulose 5-phosphate (R01067, EC 2.2.1.1). Catalysed by transketolase: CIW82_04430, tkt.
9) D-Fructose 6-phosphate <=> alpha-D-Glucose 6-phosphate. alpha-D-Glucose 6-phosphate <=> D-Fructose 6-phosphate (R13199, EC 5.3.1.9). Catalysed by transaldolase / glucose-6-phosphate isomerase: tal.
10) alpha-D-Glucose 6-phosphate <=> beta-D-Glucose 6-phosphate (R02739, EC 5.3.1.9). Catalysed by transaldolase / glucose-6-phosphate isomerase: tal.

[Reaction sequence 46 (genes listed for only part of it)]
1) CO2 + D-Ribulose 1,5-bisphosphate <=> 3-Phospho-D-glycerate. Reaction R00024. No gene is listed for this step.
2) 3-Phospho-D-glycerate <=> 3-Phospho-D-glyceroyl phosphate. Reaction R01512 (pgk), as in step 4 of reaction sequence 9.
3) 3-Phospho-D-glyceroyl phosphate <=> D-Glyceraldehyde 3-phosphate. Reaction R01061 (gap), as in step 5 of reaction sequence 9.
4) D-Glyceraldehyde 3-phosphate <=> Glycerone phosphate. Reaction R01015 (CIW82_13020), as in step 6 of reaction sequence 9.
5) D-Glyceraldehyde 3-phosphate + Glycerone phosphate <=> D-Fructose 1,6-bisphosphate. Reaction R01068 (CIW82_01260), as in step 7 of reaction sequence 9.
6) D-Fructose 1,6-bisphosphate <=> D-Fructose 6-phosphate. Reaction R00762 (glpX), as in step 8 of reaction sequence 9.
7) D-Fructose 6-phosphate + D-Glyceraldehyde 3-phosphate <=> D-Erythrose 4-phosphate + D-Xylulose 5-phosphate. Reaction R01067 (CIW82_04430, tkt), as in step 8 of reaction sequence 45.
8) D-Erythrose 4-phosphate + Glycerone phosphate <=> Sedoheptulose 1,7-bisphosphate. Sedoheptulose 1,7-bisphosphate <=> Glycerone phosphate + D-Erythrose 4-phosphate (R01829, EC 4.1.2.13). Catalysed by fructose-bisphosphate aldolase, class I: CIW82_01260.
9) From the product of step 7: D-Erythrose 4-phosphate + D-Fructose 6-phosphate <=> Sedoheptulose 7-phosphate + D-Glyceraldehyde 3-phosphate. Reaction R08575 (tal), as in step 7 of reaction sequence 45.
10) From the product of step 8: Sedoheptulose 1,7-bisphosphate <=> Sedoheptulose 7-phosphate. Sedoheptulose 1,7-bisphosphate + H2O <=> Sedoheptulose 7-phosphate + Orthophosphate (R01845, EC 3.1.3.11, 3.1.3.37). Catalysed by fructose-1,6-bisphosphatase II / sedoheptulose-1,7-bisphosphatase: glpX.
11) Sedoheptulose 7-phosphate + D-Glyceraldehyde 3-phosphate <=> D-Ribose 5-phosphate + D-Xylulose 5-phosphate. Reaction R01641 (CIW82_04430, tkt), as in step 6 of reaction sequence 45.
12) D-Ribose 5-phosphate <=> D-Ribulose 5-phosphate. Reaction R01056. No gene is listed for this step.
13) From the product of step 11: D-Xylulose 5-phosphate <=> D-Ribulose 5-phosphate. Reaction R01529 (CIW82_11015), as in step 4 of reaction sequence 45.
14) D-Ribulose 5-phosphate <=> D-Ribulose 1,5-bisphosphate. Reaction R01523. No gene is listed for this step.

[Reaction sequence 47]
1) Uroporphyrinogen III <=> Precorrin 2. 2 S-Adenosyl-L-methionine + Uroporphyrinogen III <=> 2 S-Adenosyl-L-homocysteine + Precorrin 2 (R03194, EC 2.1.1.107). Catalysed by uroporphyrin-III C-methyltransferase / precorrin-2 dehydrogenase / sirohydrochlorin ferrochelatase: cobA (CIW82_11720).
2) Precorrin 2 <=> Precorrin 3A. S-Adenosyl-L-methionine + Precorrin 2 <=> S-Adenosyl-L-homocysteine + Precorrin 3A + H+ (R03948, EC 2.1.1.130). Catalysed by precorrin-2/cobalt-factor-2 C20-methyltransferase: CIW82_13865.
3) Precorrin 3A <=> Precorrin 3B. Precorrin 3A + Oxygen + NADH + H+ <=> Precorrin 3B + NAD+ + H2O (R05217, EC 1.14.13.83). Catalysed by precorrin-3B synthase: cobG (CIW82_13855).
4) Precorrin 3B <=> Precorrin 4. S-Adenosyl-L-methionine + Precorrin 3B <=> S-Adenosyl-L-homocysteine + Precorrin 4 (R05180, EC 2.1.1.131). Catalysed by precorrin-3B C17-methyltransferase / cobalt-factor III methyltransferase: cobJ (CIW82_13870).
5) Precorrin 4 <=> Precorrin 5. S-Adenosyl-L-methionine + Precorrin 4 <=> S-Adenosyl-L-homocysteine + Precorrin 5 (R05181, EC 2.1.1.133). Catalysed by precorrin-4/cobalt-precorrin-4 C11-methyltransferase: cobM (CIW82_13890).
6) Precorrin 5 <=> Precorrin 6X. Precorrin 6X + Acetate + S-Adenosyl-L-homocysteine <=> Precorrin 5 + S-Adenosyl-L-methionine + H2O (R05219, EC 2.1.1.152). Catalysed by precorrin-6A synthase: CIW82_13900.
7) Precorrin 6X <=> Precorrin 6Y. Precorrin 6Y + NADP+ <=> Precorrin 6X + NADPH + H+ (R05150, EC 1.3.1.54). Catalysed by precorrin-6A/cobalt-precorrin-6A reductase: CIW82_13875.
8) Precorrin 6Y <=> Precorrin 8X. 2 S-Adenosyl-L-methionine + Precorrin 6Y <=> 2 S-Adenosyl-L-homocysteine + Precorrin 8X + CO2 (R05149, EC 2.1.1.132). Catalysed by precorrin-6B C5,15-methyltransferase / cobalt-precorrin-6B C5,C15-methyltransferase: CIW82_13880.
9) Precorrin 8X <=> Hydrogenobyrinate (R05177, EC 5.4.99.61). Catalysed by precorrin-8X/cobalt-precorrin-8 methylmutase: cobH (CIW82_13860).
10) Hydrogenobyrinate <=> Hydrogenobyrinate a,c diamide. Hydrogenobyrinate + 2 L-Glutamine + 2 ATP + 2 H2O <=> Hydrogenobyrinate a,c diamide + 2 Orthophosphate + 2 L-Glutamate + 2 ADP (R05224, EC 6.3.5.9). Catalysed by cobyrinic acid a,c-diamide synthase: CIW82_13895.
11) Hydrogenobyrinate a,c diamide <=> Cob(II)yrinate a,c diamide. Hydrogenobyrinate a,c diamide + Cobalt ion + ATP + H2O <=> Cob(II)yrinate a,c diamide + Orthophosphate + ADP + H+ (R05227, EC 6.6.1.2). Catalysed by cobaltochelatase CobN: CIW82_13850; cobaltochelatase CobS: CIW82_12425; cobaltochelatase CobT: cobT (CIW82_12420).

[Reaction sequence 48 (genes listed for only part of it)]
1) Uroporphyrinogen III <=> Precorrin 2. Reaction R03194 (cobA), as in step 1 of reaction sequence 47.
2) Precorrin 2 <=> Sirohydrochlorin. Precorrin 2 + NAD+ <=> Sirohydrochlorin + NADH + H+ (R03947, EC 1.3.1.76). Catalysed by uroporphyrin-III C-methyltransferase / precorrin-2 dehydrogenase / sirohydrochlorin ferrochelatase: cobA.
3) Sirohydrochlorin <=> Cobalt-sirohydrochlorin. Reaction R05807. No gene is listed for this step.
4) Cobalt-sirohydrochlorin <=> Cobalt-factor III. Cobalt-sirohydrochlorin + S-Adenosyl-L-methionine <=> Cobalt-factor III + S-Adenosyl-L-homocysteine (R05808, EC 2.1.1.151). Catalysed by precorrin-2/cobalt-factor-2 C20-methyltransferase: CIW82_13865.
5) Cobalt-factor III <=> Cobalt-precorrin 4. S-Adenosyl-L-methionine + Cobalt-factor III + Reduced acceptor <=> S-Adenosyl-L-homocysteine + Cobalt-precorrin 4 + Acceptor (R11580, EC 2.1.1.272). Catalysed by precorrin-3B C17-methyltransferase / cobalt-factor III methyltransferase: cobJ.
6) Cobalt-precorrin 4 <=> Cobalt-precorrin 5A. Cobalt-precorrin 4 + S-Adenosyl-L-methionine <=> Cobalt-precorrin 5A + S-Adenosyl-L-homocysteine (R05810, EC 2.1.1.271). Catalysed by precorrin-4/cobalt-precorrin-4 C11-methyltransferase: cobM.
7) Cobalt-precorrin 5A <=> Cobalt-precorrin 5B. Cobalt-precorrin 5A + H2O <=> Cobalt-precorrin 5B + Acetaldehyde (R07772, EC 3.7.1.12). Catalysed by cobalt-precorrin 5A hydrolase: CIW82_13885.
8) Cobalt-precorrin 5B <=> Cobalt-precorrin 6. Reaction R07773. No gene is listed for this step.
9) Cobalt-precorrin 6 <=> Cobalt-dihydro-precorrin 6. Cobalt-precorrin 6 + NADH + H+ <=> Cobalt-dihydro-precorrin 6 + NAD+ (R05812, EC 1.3.1.106). Catalysed by precorrin-6A/cobalt-precorrin-6A reductase: CIW82_13875.
10) Cobalt-dihydro-precorrin 6 <=> Cobalt-precorrin 7. Cobalt-dihydro-precorrin 6 + S-Adenosyl-L-methionine <=> Cobalt-precorrin 7 + S-Adenosyl-L-homocysteine + CO2 (R07774, EC 2.1.1.196). Catalysed by precorrin-6B C5,15-methyltransferase / cobalt-precorrin-6B C5,C15-methyltransferase: CIW82_13880.
11) Cobalt-precorrin 7 <=> Cobalt-precorrin 8. Cobalt-precorrin 7 + S-Adenosyl-L-methionine <=> Cobalt-precorrin 8 + S-Adenosyl-L-homocysteine (R07775, EC 2.1.1.289). Catalysed by precorrin-6B C5,15-methyltransferase / cobalt-precorrin-6B C5,C15-methyltransferase: CIW82_13880.
12) Cobalt-precorrin 8 <=> Cobyrinate (R05814, EC 5.4.99.60). Catalysed by precorrin-8X/cobalt-precorrin-8 methylmutase: cobH.
13) Cobyrinate <=> Cob(II)yrinate a,c diamide. Cobyrinate + 2 L-Glutamine + 2 ATP + 2 H2O <=> Cob(II)yrinate a,c diamide + 2 L-Glutamate + 2 ADP + 2 Orthophosphate (R05815, EC 6.3.5.11). Catalysed by cobyrinic acid a,c-diamide synthase: CIW82_13895.

[Reaction sequence 49 (genes listed for only part of it)]
1) GTP <=> Formamidopyrimidine nucleoside triphosphate. Reaction R00428 (folE), as in step 1 of reaction sequence 10.
2) Formamidopyrimidine nucleoside triphosphate <=> 2,5-Diaminopyrimidine nucleoside triphosphate. Reaction R05046 (folE), as in step 2 of reaction sequence 10.
3) 2,5-Diaminopyrimidine nucleoside triphosphate <=> 2,5-Diamino-6-(5'-triphosphoryl-3',4'-trihydroxy-2'-oxopentyl)-amino-4-oxopyrimidine. Reaction R05048 (folE), as in step 3 of reaction sequence 10.
4) 2,5-Diamino-6-(5'-triphosphoryl-3',4'-trihydroxy-2'-oxopentyl)-amino-4-oxopyrimidine <=> 7,8-Dihydroneopterin 3'-triphosphate. Reaction R04639 (folE), as in step 4 of reaction sequence 10.
5) 7,8-Dihydroneopterin 3'-triphosphate <=> Dihydroneopterin phosphate. Reaction R04638. No gene is listed for this step.
6) Dihydroneopterin phosphate <=> 7,8-Dihydroneopterin. Reaction R04621. No gene is listed for this step.
* Alternative to steps 5-6: 7,8-Dihydroneopterin 3'-triphosphate <=> 7,8-Dihydroneopterin. 7,8-Dihydroneopterin 3'-triphosphate + 3 H2O <=> 7,8-Dihydroneopterin + 3 Orthophosphate (R04620, EC 3.1.3.1). Catalysed by alkaline phosphatase D: CIW82_09610.
7) 7,8-Dihydroneopterin <=> 6-(Hydroxymethyl)-7,8-dihydropterin. 7,8-Dihydroneopterin <=> Glycolaldehyde + 6-(Hydroxymethyl)-7,8-dihydropterin (R03504, EC 4.1.2.25). Catalysed by 7,8-dihydroneopterin aldolase/epimerase/oxygenase: folB (CIW82_04535).
8) 6-(Hydroxymethyl)-7,8-dihydropterin <=> 6-Hydroxymethyl-7,8-dihydropterin diphosphate. ATP + 6-(Hydroxymethyl)-7,8-dihydropterin <=> AMP + 6-Hydroxymethyl-7,8-dihydropterin diphosphate (R03503, EC 2.7.6.3). Catalysed by 2-amino-4-hydroxy-6-hydroxymethyldihydropteridine diphosphokinase: folK (CIW82_17175).
9) From the product of step 7: 6-(Hydroxymethyl)-7,8-dihydropterin <=> Dihydropteroate. 6-(Hydroxymethyl)-7,8-dihydropterin + 4-Aminobenzoate <=> Dihydropteroate + H2O (R03066, EC 2.5.1.15). Catalysed by dihydropteroate synthase: folP (CIW82_03665).
10) From the product of step 8: 6-Hydroxymethyl-7,8-dihydropterin diphosphate <=> Dihydropteroate. 6-Hydroxymethyl-7,8-dihydropterin diphosphate + 4-Aminobenzoate <=> Diphosphate + Dihydropteroate (R03067, EC 2.5.1.15). Catalysed by dihydropteroate synthase: folP.
11) Dihydropteroate <=> Dihydrofolate. ATP + Dihydropteroate + L-Glutamate <=> ADP + Orthophosphate + Dihydrofolate (R02237, EC 6.3.2.12, 6.3.2.17). Catalysed by dihydrofolate synthase / folylpolyglutamate synthase: CIW82_03620.
12) Dihydrofolate <=> Tetrahydrofolate. Reaction R00936 or R00939. No gene is listed for this step.

[Reaction sequence 50 (genes listed for only part of it)]
1) L-Methionine <=> S-Adenosyl-L-methionine. Orthophosphate + Diphosphate + S-Adenosyl-L-methionine <=> ATP + L-Methionine + H2O (R00177, EC 2.5.1.6). Catalysed by S-adenosylmethionine synthetase: CIW82_02590.
2) S-Adenosyl-L-methionine <=> S-Adenosylmethioninamine. S-Adenosyl-L-methionine + H+ <=> S-Adenosylmethioninamine + CO2 (R00178, EC 4.1.1.50). Catalysed by S-adenosylmethionine decarboxylase: speD (CIW82_06320).
3) S-Adenosylmethioninamine <=> 5'-Methylthioadenosine. S-Adenosylmethioninamine + Putrescine <=> 5'-Methylthioadenosine + Spermidine (R01920, EC 2.5.1.16). Catalysed by spermidine synthase: CIW82_06325.
4) 5'-Methylthioadenosine <=> 5-Methylthio-D-ribose. Reaction R01401. No gene is listed for this step.
5) 5-Methylthio-D-ribose <=> S-Methyl-5-thio-D-ribose 1-phosphate. ATP + 5-Methylthio-D-ribose <=> ADP + S-Methyl-5-thio-D-ribose 1-phosphate (R04143, EC 2.7.1.100). Catalysed by 5-methylthioribose kinase: mtnK (CIW82_04570).
* Alternative to steps 4-5: 5'-Methylthioadenosine <=> S-Methyl-5-thio-D-ribose 1-phosphate. 5'-Methylthioadenosine + Orthophosphate <=> Adenine + S-Methyl-5-thio-D-ribose 1-phosphate (R01402, EC 2.4.2.28). Catalysed by 5'-methylthioadenosine phosphorylase: CIW82_10865; purine-nucleoside/S-methyl-5'-thioadenosine phosphorylase / adenosine deaminase: CIW82_17845.
6) S-Methyl-5-thio-D-ribose 1-phosphate <=> S-Methyl-5-thio-D-ribulose 1-phosphate (R04420, EC 5.3.1.23). Catalysed by methylthioribose-1-phosphate isomerase: mtnA (CIW82_17740).
7) S-Methyl-5-thio-D-ribulose 1-phosphate <=> 2,3-Diketo-5-methylthiopentyl-1-phosphate. S-Methyl-5-thio-D-ribulose 1-phosphate <=> 2,3-Diketo-5-methylthiopentyl-1-phosphate + H2O (R07392, EC 4.2.1.109). Catalysed by methylthioribulose-1-phosphate dehydratase: CIW82_10475.
8) 2,3-Diketo-5-methylthiopentyl-1-phosphate <=> 2-Hydroxy-3-keto-5-methylthiopentenyl-1-phosphate. Reaction R07393. No gene is listed for this step.
9) 2-Hydroxy-3-keto-5-methylthiopentenyl-1-phosphate <=> 1,2-Dihydroxy-5-(methylthio)pent-1-en-3-one. Reaction R07394. No gene is listed for this step.
* Alternative to steps 8-9: 2,3-Diketo-5-methylthiopentyl-1-phosphate <=> 1,2-Dihydroxy-5-(methylthio)pent-1-en-3-one. 2,3-Diketo-5-methylthiopentyl-1-phosphate + H2O <=> 1,2-Dihydroxy-5-(methylthio)pent-1-en-3-one + Orthophosphate (R07395, EC 3.1.3.77). Catalysed by enolase-phosphatase E1: mtnC (CIW82_10485).
10) 1,2-Dihydroxy-5-(methylthio)pent-1-en-3-one <=> 4-Methylthio-2-oxobutanoic acid. 1,2-Dihydroxy-5-(methylthio)pent-1-en-3-one + Oxygen <=> 4-Methylthio-2-oxobutanoic acid + Formate (R07364, EC 1.13.11.54). Catalysed by 1,2-dihydroxy-3-keto-5-methylthiopentene dioxygenase: CIW82_10480.
11) 4-Methylthio-2-oxobutanoic acid => L-Methionine. Reaction R07396 or R12507. No gene is listed for this step.

[Reaction sequence 51 (genes listed for only part of it)]
1) UDP-N-acetyl-alpha-D-glucosamine <=> UDP-3-O-(3-hydroxytetradecanoyl)-N-acetylglucosamine. (3R)-3-Hydroxytetradecanoyl-[acyl-carrier protein] + UDP-N-acetyl-alpha-D-glucosamine <=> Acyl-carrier protein + UDP-3-O-(3-hydroxytetradecanoyl)-N-acetylglucosamine (R04567, EC 2.3.1.129). Catalysed by UDP-N-acetylglucosamine acyltransferase: CIW82_17090.
2) UDP-3-O-(3-hydroxytetradecanoyl)-N-acetylglucosamine <=> UDP-3-O-(3-hydroxytetradecanoyl)-D-glucosamine. UDP-3-O-(3-hydroxytetradecanoyl)-N-acetylglucosamine + H2O <=> UDP-3-O-(3-hydroxytetradecanoyl)-D-glucosamine + Acetate (R04587, EC 3.5.1.108). Catalysed by UDP-3-O-[3-hydroxymyristoyl] N-acetylglucosamine deacetylase: CIW82_09255.
3) UDP-3-O-(3-hydroxytetradecanoyl)-D-glucosamine <=> UDP-2,3-bis(3-hydroxytetradecanoyl)glucosamine. UDP-3-O-(3-hydroxytetradecanoyl)-D-glucosamine + (3R)-3-Hydroxytetradecanoyl-[acyl-carrier protein] <=> UDP-2,3-bis(3-hydroxytetradecanoyl)glucosamine + Acyl-carrier protein (R04550, EC 2.3.1.191). Catalysed by UDP-3-O-[3-hydroxymyristoyl] glucosamine N-acyltransferase: lpxD (CIW82_17100).
4) UDP-2,3-bis(3-hydroxytetradecanoyl)glucosamine <=> Lipid X. UDP-2,3-bis(3-hydroxytetradecanoyl)glucosamine + H2O <=> UMP + Lipid X (R04549, EC 3.6.1.54). Catalysed by UDP-2,3-diacylglucosamine hydrolase: CIW82_17085.
5) UDP-2,3-bis(3-hydroxytetradecanoyl)glucosamine + Lipid X <=> Lipid A disaccharide. UDP-2,3-bis(3-hydroxytetradecanoyl)glucosamine + Lipid X <=> UDP + Lipid A disaccharide (R04606, EC 2.4.1.182). Catalysed by lipid-A-disaccharide synthase: lpxB (CIW82_16520).
6) Lipid A disaccharide <=> 2,3,2'3'-Tetrakis(3-hydroxytetradecanoyl)-D-glucosaminyl-1,6-beta-D-glucosamine 1,4'-bisphosphate. ATP + Lipid A disaccharide <=> ADP + 2,3,2'3'-Tetrakis(3-hydroxytetradecanoyl)-D-glucosaminyl-1,6-beta-D-glucosamine 1,4'-bisphosphate (R04657, EC 2.7.1.130). Catalysed by tetraacyldisaccharide 4'-kinase: lpxK (CIW82_12740).
7) 2,3,2'3'-Tetrakis(3-hydroxytetradecanoyl)-D-glucosaminyl-1,6-beta-D-glucosamine 1,4'-bisphosphate <=> 3-Deoxy-D-manno-octulosonyl-lipid IV(A). 2,3,2'3'-Tetrakis(3-hydroxytetradecanoyl)-D-glucosaminyl-1,6-beta-D-glucosamine 1,4'-bisphosphate + CMP-3-deoxy-D-manno-octulosonate <=> 3-Deoxy-D-manno-octulosonyl-lipid IV(A) + CMP (R04658, EC 2.4.99.12). Catalysed by 3-deoxy-D-manno-octulosonic-acid transferase: CIW82_12735.
8) 3-Deoxy-D-manno-octulosonyl-lipid IV(A) <=> KDO2-lipid IVA. 3-Deoxy-D-manno-octulosonyl-lipid IV(A) + CMP-3-deoxy-D-manno-octulosonate <=> KDO2-lipid IVA + CMP (R05074, EC 2.4.99.13). Catalysed by 3-deoxy-D-manno-octulosonic-acid transferase: CIW82_12735.
9) KDO2-lipid IVA <=> Lauroyl-KDO2-lipid IV(A). Dodecanoyl-[acyl-carrier protein] + KDO2-lipid IVA <=> Lauroyl-KDO2-lipid IV(A) + Acyl-carrier protein (R05146, EC 2.3.1.241). Catalysed by Kdo2-lipid IVA lauroyltransferase/acyltransferase: CIW82_12745.
10) Lauroyl-KDO2-lipid IV(A) <=> KDO2-lipid A. Reaction R05075. No gene is listed for this step.

[Reaction sequence 52 (genes listed for only part of it)]
1) L-Glutamate <=> L-Glutamyl-tRNA(Glu). tRNA(Glu) + L-Glutamate + ATP <=> L-Glutamyl-tRNA(Glu) + Diphosphate + AMP (R05578, EC 6.1.1.17). Catalysed by glutamyl-tRNA synthetase: CIW82_09185, CIW82_10610.
2) L-Glutamyl-tRNA(Glu) <=> (S)-4-Amino-5-oxopentanoate. Reaction R04109. No gene is listed for this step.
3) (S)-4-Amino-5-oxopentanoate <=> 5-Aminolevulinate. Reaction R02272. No gene is listed for this step.
4) 5-Aminolevulinate <=> Porphobilinogen. 2 5-Aminolevulinate <=> Porphobilinogen + 2 H2O (R00036, EC 4.2.1.24). Catalysed by porphobilinogen synthase: CIW82_09045.
5) Porphobilinogen <=> Hydroxymethylbilane. 4 Porphobilinogen + H2O <=> Hydroxymethylbilane + 4 Ammonia (R00084, EC 2.5.1.61). Catalysed by hydroxymethylbilane synthase: CIW82_10795.
6) Hydroxymethylbilane <=> Uroporphyrinogen III. Hydroxymethylbilane <=> Uroporphyrinogen III + H2O (R03165, EC 4.2.1.75). Catalysed by uroporphyrinogen-III synthase: CIW82_10800.
7) Uroporphyrinogen III <=> Coproporphyrinogen III. Uroporphyrinogen III <=> Coproporphyrinogen III + 4 CO2 (R03197, EC 4.1.1.37). Catalysed by uroporphyrinogen decarboxylase: CIW82_04095.
8) Coproporphyrinogen III <=> Protoporphyrinogen IX. Coproporphyrinogen III + Oxygen <=> Protoporphyrinogen IX + 2 CO2 + 2 H2O (R03220, EC 1.3.3.3). Catalysed by coproporphyrinogen III oxidase: CIW82_10850. Alternatively: Coproporphyrinogen III + 2 S-Adenosyl-L-methionine <=> Protoporphyrinogen IX + 2 CO2 + 2 L-Methionine + 2 5'-Deoxyadenosine (R06895, EC 1.3.98.3). Catalysed by oxygen-independent coproporphyrinogen III oxidase: hemN (CIW82_03425).
9) Protoporphyrinogen IX <=> Protoporphyrin. Protoporphyrinogen IX + 3 Acceptor <=> Protoporphyrin + 3 Reduced acceptor (R12605, EC 1.3.99.-). Catalysed by protoporphyrinogen IX oxidase: CIW82_04085.
10) Protoporphyrin <=> Heme. Protoporphyrin + Fe2+ <=> Heme + 2 H+ (R00310, EC 4.98.1.1). Catalysed by protoporphyrin/coproporphyrin ferrochelatase: CIW82_05095.

[Reaction sequence 53 (genes listed for only part of it)]
1) Cob(II)yrinate a,c diamide <=> Adenosyl cobyrinate a,c diamide. 2 ATP + 2 Cob(II)yrinate a,c diamide + [Reduced NADPH---hemoprotein reductase] <=> 2 Triphosphate + 2 Adenosyl cobyrinate a,c diamide + [Oxidized NADPH---hemoprotein reductase] (R12184, EC 2.5.1.17). Catalysed by cob(I)alamin adenosyltransferase: CIW82_16710; cob(I)alamin adenosyltransferase: cobO (CIW82_17645).
2) Adenosyl cobyrinate a,c diamide <=> Adenosyl cobyrinate hexaamide. Adenosyl cobyrinate a,c diamide + 4 L-Glutamine + 4 ATP + 4 H2O <=> Adenosyl cobyrinate hexaamide + 4 L-Glutamate + 4 Orthophosphate + 4 ADP (R05225, EC 6.3.5.10). Catalysed by adenosylcobyric acid synthase: CIW82_17640, CIW82_18605.
3) Adenosyl cobyrinate hexaamide <=> Adenosyl cobinamide. ATP + Adenosyl cobyrinate hexaamide + (R)-1-Aminopropan-2-ol <=> ADP + Orthophosphate + Adenosyl cobinamide (R07302, EC 6.3.1.10). Catalysed by cobalamin biosynthesis protein CobC: CIW82_07675; adenosylcobinamide-phosphate synthase: cobD (CIW82_07670).
4) Adenosyl cobinamide <=> Adenosyl cobinamide phosphate. Adenosyl cobinamide + ATP <=> Adenosyl cobinamide phosphate + ADP (R05221, EC 2.7.1.156). Catalysed by adenosylcobinamide kinase / adenosylcobinamide-phosphate guanylyltransferase: CIW82_07705. Alternatively: Adenosyl cobinamide + GTP <=> Adenosyl cobinamide phosphate + GDP (R06558, EC 2.7.1.156). Catalysed by adenosylcobinamide kinase / adenosylcobinamide-phosphate guanylyltransferase: CIW82_07705.
* Alternative to steps 3-4: Adenosyl cobyrinate hexaamide <=> Adenosyl cobinamide phosphate. Adenosyl cobyrinate hexaamide + D-1-Aminopropan-2-ol O-phosphate + ATP <=> Adenosyl cobinamide phosphate + ADP + Orthophosphate (R06529, EC 6.3.1.10). Catalysed by cobalamin biosynthesis protein CobC: CIW82_07675; adenosylcobinamide-phosphate synthase: cobD.
5) Adenosyl cobinamide phosphate <=> Adenosine-GDP-cobinamide. Adenosyl cobinamide phosphate + GTP <=> Adenosine-GDP-cobinamide + Diphosphate (R05222, EC 2.7.7.62). Catalysed by adenosylcobinamide kinase / adenosylcobinamide-phosphate guanylyltransferase: CIW82_07705.
6) New starting compound: Dimethylbenzimidazole <=> N1-(5-Phospho-alpha-D-ribosyl)-5,6-dimethylbenzimidazole. Nicotinate D-ribonucleotide + Dimethylbenzimidazole <=> Nicotinate + N1-(5-Phospho-alpha-D-ribosyl)-5,6-dimethylbenzimidazole + H+ (R04148, EC 2.4.2.21). Catalysed by nicotinate-nucleotide--dimethylbenzimidazole phosphoribosyltransferase: cobT (CIW82_07700).
7) N1-(5-Phospho-alpha-D-ribosyl)-5,6-dimethylbenzimidazole <=> alpha-Ribazole. N1-(5-Phospho-alpha-D-ribosyl)-5,6-dimethylbenzimidazole + H2O <=> alpha-Ribazole + Orthophosphate (R04594, EC 3.1.3.73). Catalysed by alpha-ribazole phosphatase: CIW82_03520, CIW82_17650.
8) Adenosine-GDP-cobinamide + alpha-Ribazole <=> Cobamide coenzyme. Reaction R05223. No gene is listed for this step.

[Reaction sequence 54]
1) GTP <=> 2,5-Diamino-6-(5-phospho-D-ribosylamino)pyrimidin-4(3H)-one. GTP + 4 H2O <=> Formate + 2,5-Diamino-6-(5-phospho-D-ribosylamino)pyrimidin-4(3H)-one + 2 Orthophosphate (R00425, EC 3.5.4.25). Catalysed by 3,4-dihydroxy 2-butanone 4-phosphate synthase / GTP cyclohydrolase II: CIW82_09785.
2) 2,5-Diamino-6-(5-phospho-D-ribosylamino)pyrimidin-4(3H)-one <=> 5-Amino-6-(5'-phosphoribosylamino)uracil. 2,5-Diamino-6-(5-phospho-D-ribosylamino)pyrimidin-4(3H)-one + H2O <=> 5-Amino-6-(5'-phosphoribosylamino)uracil + Ammonia (R03459, EC 3.5.4.26). Catalysed by diaminohydroxyphosphoribosylaminopyrimidine deaminase / 5-amino-6-(5-phosphoribosylamino)uracil reductase: ribD (CIW82_09775).

The pathway described above: Metabolic pathways - Acetobacter tropicalis
KEGG pathway ato01100
